Pathway: Microbial metabolism in diverse environments - Rhizobium rhododendri (part 1 of 2)
KEGG pathway rrho01120
Organism: Rhizobium rhododendri (Prokaryotes > Bacteria > Alphaproteobacteria > Rhizobium)
Projected from a reference pathway through KEGG orthologs, so not all of it need apply to this organism.
Only part of this genome's gene assignments is listed here.
Class: Pathway map

Pentose phosphate pathway (Pentose phosphate cycle) (module M00004, complete in this genome):
Step 1: beta-D-Glucose 6-phosphate <=> D-Glucono-1,5-lactone 6-phosphate. beta-D-Glucose 6-phosphate + NADP+ <=> D-Glucono-1,5-lactone 6-phosphate + NADPH + H+ (R02736, EC 1.1.1.363, 1.1.1.49). Catalysed by glucose-6-phosphate 1-dehydrogenase: zwf (PR018_01300), zwf (PR018_12955). Alternatively: beta-D-Glucose 6-phosphate + NAD+ <=> D-Glucono-1,5-lactone 6-phosphate + NADH + H+ (R10907, EC 1.1.1.363). Catalysed by glucose-6-phosphate 1-dehydrogenase: zwf.
Step 2: D-Glucono-1,5-lactone 6-phosphate <=> 6-Phospho-D-gluconate. D-Glucono-1,5-lactone 6-phosphate + H2O <=> 6-Phospho-D-gluconate (R02035, EC 3.1.1.31). Catalysed by 6-phosphogluconolactonase: pgl (PR018_01295).
Step 3: 6-Phospho-D-gluconate <=> D-Ribulose 5-phosphate. 6-Phospho-D-gluconate + NADP+ <=> D-Ribulose 5-phosphate + CO2 + NADPH + H+ (R01528, EC 1.1.1.44). Catalysed by 6-phosphogluconate dehydrogenase: gnd (PR018_06570), gndA (PR018_07595). Alternatively: 6-Phospho-D-gluconate + NAD+ <=> D-Ribulose 5-phosphate + CO2 + NADH + H+ (R10221, EC 1.1.1.343). Catalysed by 6-phosphogluconate dehydrogenase: gnd, gndA.
Step 4: D-Ribulose 5-phosphate <=> D-Xylulose 5-phosphate (R01529, EC 5.1.3.1). Catalysed by ribulose-phosphate 3-epimerase: rpe (PR018_07285), PR018_18100.
Step 5: From the product of step 3: D-Ribulose 5-phosphate <=> D-Ribose 5-phosphate. D-Ribose 5-phosphate <=> D-Ribulose 5-phosphate (R01056, EC 5.3.1.6). Catalysed by ribose 5-phosphate isomerase A: rpiA (PR018_07700).
Step 6: D-Ribose 5-phosphate + D-Xylulose 5-phosphate <=> Sedoheptulose 7-phosphate + D-Glyceraldehyde 3-phosphate. Sedoheptulose 7-phosphate + D-Glyceraldehyde 3-phosphate <=> D-Ribose 5-phosphate + D-Xylulose 5-phosphate (R01641, EC 2.2.1.1). Catalysed by transketolase: tkt (PR018_11615), tkt (PR018_13350).
Step 7: Sedoheptulose 7-phosphate + D-Glyceraldehyde 3-phosphate <=> D-Erythrose 4-phosphate + D-Fructose 6-phosphate (R08575, EC 2.2.1.2). Catalysed by transaldolase: tal (PR018_12560).
Step 8: D-Erythrose 4-phosphate + D-Xylulose 5-phosphate <=> D-Fructose 6-phosphate + D-Glyceraldehyde 3-phosphate. D-Fructose 6-phosphate + D-Glyceraldehyde 3-phosphate <=> D-Erythrose 4-phosphate + D-Xylulose 5-phosphate (R01067, EC 2.2.1.1). Catalysed by transketolase: tkt.
Step 9: D-Fructose 6-phosphate <=> alpha-D-Glucose 6-phosphate. alpha-D-Glucose 6-phosphate <=> D-Fructose 6-phosphate (R13199, EC 5.3.1.9). Catalysed by glucose-6-phosphate isomerase: pgi (PR018_00530).
Step 10: alpha-D-Glucose 6-phosphate <=> beta-D-Glucose 6-phosphate (R02739, EC 5.3.1.9). Catalysed by glucose-6-phosphate isomerase: pgi.

Nicotinate degradation, nicotinate => fumarate (module M00622, complete in this genome):
Step 1: Nicotinate <=> 6-Hydroxynicotinate. Nicotinate + H2O + 2 Ferricytochrome <=> 6-Hydroxynicotinate + 2 Ferrocytochrome + 2 H+ (R09473, EC 1.17.2.1). Catalysed by nicotinate dehydrogenase subunit A: PR018_20405, PR018_21705; nicotinate dehydrogenase subunit B: PR018_20400, PR018_21700.
Step 2: 6-Hydroxynicotinate <=> 2,5-Dihydroxypyridine. 6-Hydroxynicotinate + NADH + Oxygen + H+ <=> 2,5-Dihydroxypyridine + NAD+ + CO2 + H2O (R08764, EC 1.14.13.114). Catalysed by 6-hydroxynicotinate 3-monooxygenase: PR018_21710.
Step 3: 2,5-Dihydroxypyridine <=> N-Formylmaleamic acid. 2,5-Dihydroxypyridine + Oxygen <=> N-Formylmaleamic acid (R09125, EC 1.13.11.9). Catalysed by 2,5-dihydroxypyridine 5,6-dioxygenase: PR018_21730.
Step 4: N-Formylmaleamic acid <=> Maleamate. N-Formylmaleamic acid + H2O <=> Maleamate + Formate (R09126, EC 3.5.1.106). Catalysed by N-formylmaleamate deformylase: PR018_21715.
Step 5: Maleamate <=> Maleic acid. Maleic acid + Ammonia <=> Maleamate + H2O (R03540, EC 3.5.1.107). Catalysed by maleamate amidohydrolase: PR018_18920, PR018_21725.
Step 6: Maleic acid <=> Fumarate (R01087, EC 5.2.1.1). Catalysed by maleate isomerase: PR018_21720.

Entner-Doudoroff pathway, glucose-6P => glyceraldehyde-3P + pyruvate (module M00008, complete in this genome):
Step 1: beta-D-Glucose 6-phosphate <=> D-Glucono-1,5-lactone 6-phosphate. Reaction R02736 (zwf), as in step 1 of module M00004.
Step 2: D-Glucono-1,5-lactone 6-phosphate <=> 6-Phospho-D-gluconate. Reaction R02035 (pgl), as in step 2 of module M00004.
Step 3: 6-Phospho-D-gluconate <=> 2-Dehydro-3-deoxy-6-phospho-D-gluconate. 6-Phospho-D-gluconate <=> 2-Dehydro-3-deoxy-6-phospho-D-gluconate + H2O (R02036, EC 4.2.1.12). Catalysed by phosphogluconate dehydratase: edd (PR018_01290).
Step 4: 2-Dehydro-3-deoxy-6-phospho-D-gluconate <=> D-Glyceraldehyde 3-phosphate + Pyruvate (R05605, EC 4.1.2.14). Catalysed by 2-dehydro-3-deoxyphosphogluconate aldolase / (4S)-4-hydroxy-2-oxoglutarate aldolase: PR018_12330.

CAM (Crassulacean acid metabolism), light (module M00169, complete in this genome):
Step 1: (S)-Malate <=> Pyruvate + CO2. (S)-Malate + NADP+ <=> Pyruvate + CO2 + NADPH + H+ (R00216, EC 1.1.1.40). Catalysed by malate dehydrogenase (oxaloacetate-decarboxylating)(NADP+): PR018_07640.
Step 2: Pyruvate <=> Phosphoenolpyruvate. ATP + Pyruvate + Orthophosphate <=> AMP + Phosphoenolpyruvate + Diphosphate (R00206, EC 2.7.9.1). Catalysed by pyruvate, orthophosphate dikinase: ppdK (PR018_02495).

Reductive pentose phosphate cycle (Calvin cycle) (module M00165, partly present):
Step 1: CO2 + D-Ribulose 1,5-bisphosphate <=> 3-Phospho-D-glycerate. Reaction R00024.
Step 2: 3-Phospho-D-glycerate <=> 3-Phospho-D-glyceroyl phosphate. ATP + 3-Phospho-D-glycerate <=> ADP + 3-Phospho-D-glyceroyl phosphate (R01512, EC 2.7.2.3). Catalysed by phosphoglycerate kinase: PR018_11630.
Step 3: 3-Phospho-D-glyceroyl phosphate <=> D-Glyceraldehyde 3-phosphate. D-Glyceraldehyde 3-phosphate + Orthophosphate + NAD+ <=> 3-Phospho-D-glyceroyl phosphate + NADH + H+ (R01061, EC 1.2.1.12). Catalysed by glyceraldehyde 3-phosphate dehydrogenase (phosphorylating): gap (PR018_11620).
Step 4: D-Glyceraldehyde 3-phosphate <=> Glycerone phosphate (R01015, EC 5.3.1.1). Catalysed by triosephosphate isomerase (TIM): tpiA (PR018_06540).
Step 5: D-Glyceraldehyde 3-phosphate + Glycerone phosphate <=> D-Fructose 1,6-bisphosphate. D-Fructose 1,6-bisphosphate <=> Glycerone phosphate + D-Glyceraldehyde 3-phosphate (R01068, EC 4.1.2.13). Catalysed by fructose-bisphosphate aldolase, class I: PR018_11635.
Step 6: D-Fructose 1,6-bisphosphate <=> D-Fructose 6-phosphate. Reaction R00762.
Step 7: D-Fructose 6-phosphate + D-Glyceraldehyde 3-phosphate <=> D-Erythrose 4-phosphate + D-Xylulose 5-phosphate. Reaction R01067 (tkt), as in step 8 of module M00004.
Step 8: D-Erythrose 4-phosphate + Glycerone phosphate <=> Sedoheptulose 1,7-bisphosphate. Sedoheptulose 1,7-bisphosphate <=> Glycerone phosphate + D-Erythrose 4-phosphate (R01829, EC 4.1.2.13). Catalysed by fructose-bisphosphate aldolase, class I: PR018_11635.
Step 9: From the product of step 7: D-Erythrose 4-phosphate + D-Fructose 6-phosphate <=> Sedoheptulose 7-phosphate + D-Glyceraldehyde 3-phosphate. Reaction R08575 (tal), as in step 7 of module M00004.
Step 10: From the product of step 8: Sedoheptulose 1,7-bisphosphate <=> Sedoheptulose 7-phosphate. Reaction R01845.
Step 11: Sedoheptulose 7-phosphate + D-Glyceraldehyde 3-phosphate <=> D-Ribose 5-phosphate + D-Xylulose 5-phosphate. Reaction R01641 (tkt), as in step 6 of module M00004.
Step 12: D-Ribose 5-phosphate <=> D-Ribulose 5-phosphate. Reaction R01056 (rpiA), as in step 5 of module M00004.
Step 13: From the product of step 11: D-Xylulose 5-phosphate <=> D-Ribulose 5-phosphate. Reaction R01529 (rpe, PR018_18100), as in step 4 of module M00004.
Step 14: D-Ribulose 5-phosphate <=> D-Ribulose 1,5-bisphosphate. Reaction R01523.

Reductive citrate cycle (Arnon-Buchanan cycle) (module M00173, partly present):
Step 1: Acetyl-CoA <=> Pyruvate. Reaction R01196 or R10866.
Step 2: Pyruvate <=> Phosphoenolpyruvate. Reaction R00206 (ppdK), as in step 2 of module M00169.
Step 3: Phosphoenolpyruvate <=> Oxaloacetate. Reaction R00345.
- Alternative to steps 2-3: Pyruvate <=> Oxaloacetate. ATP + Pyruvate + HCO3- <=> ADP + Orthophosphate + Oxaloacetate (R00344, EC 6.4.1.1). Catalysed by pyruvate carboxylase: pyc (PR018_15090).
Step 4: Oxaloacetate <=> (S)-Malate. (S)-Malate + NAD+ <=> Oxaloacetate + NADH + H+ (R00342, EC 1.1.1.37). Catalysed by malate dehydrogenase: mdh (PR018_14370).
Step 5: (S)-Malate <=> Fumarate. (S)-Malate <=> Fumarate + H2O (R01082, EC 4.2.1.2). Catalysed by fumarate hydratase, class II: fumC (PR018_07715).
Step 6: Fumarate <=> Succinate. Quinone + Succinate <=> Hydroquinone + Fumarate (R02164, EC 1.3.5.1). Catalysed by succinate dehydrogenase flavoprotein subunit: sdhA (PR018_14390); succinate dehydrogenase iron-sulfur subunit: PR018_14385; succinate dehydrogenase cytochrome b subunit: sdhC (PR018_14400); succinate dehydrogenase membrane anchor subunit: sdhD (PR018_14395).
Step 7: Succinate <=> Succinyl-CoA. ATP + Succinate + CoA <=> ADP + Orthophosphate + Succinyl-CoA (R00405, EC 6.2.1.5). Catalysed by succinyl-CoA synthetase alpha subunit: sucD (PR018_14355); succinyl-CoA synthetase beta subunit: sucC (PR018_14365).
Step 8: Succinyl-CoA <=> 2-Oxoglutarate. Reaction R01197.
Step 9: 2-Oxoglutarate <=> Isocitrate. Isocitrate + NADP+ <=> 2-Oxoglutarate + CO2 + NADPH + H+ (R00267, EC 1.1.1.42). Catalysed by isocitrate dehydrogenase: PR018_07435.
Step 10: Isocitrate <=> cis-Aconitate. Isocitrate <=> cis-Aconitate + H2O (R01900, EC 4.2.1.3). Catalysed by aconitate hydratase: acnA (PR018_14625).
Step 11: cis-Aconitate <=> Citrate. Citrate <=> cis-Aconitate + H2O (R01325, EC 4.2.1.3). Catalysed by aconitate hydratase: acnA.
Step 12: Citrate <=> (3S)-Citryl-CoA. Reaction R01322.
Step 13: (3S)-Citryl-CoA <=> Oxaloacetate + Acetyl-CoA. Reaction R00354.

Assimilatory sulfate reduction, sulfate => H2S (module M00176, partly present):
Step 1: Sulfate <=> Adenylyl sulfate. ATP + Sulfate <=> Diphosphate + Adenylyl sulfate (R00529, EC 2.7.7.4). Catalysed by bifunctional enzyme CysN/CysC: cysC (PR018_06970); sulfate adenylyltransferase subunit 1: cysN (PR018_02730); sulfate adenylyltransferase subunit 2: cysD (PR018_02735).
Step 2: Adenylyl sulfate <=> 3'-Phosphoadenylyl sulfate. ATP + Adenylyl sulfate <=> ADP + 3'-Phosphoadenylyl sulfate (R00509, EC 2.7.1.25). Catalysed by bifunctional enzyme CysN/CysC: cysC.
Step 3: 3'-Phosphoadenylyl sulfate <=> Sulfite. Thioredoxin + 3'-Phosphoadenylyl sulfate <=> Thioredoxin disulfide + Sulfite + Adenosine 3',5'-bisphosphate (R02021, EC 1.8.4.8). Catalysed by phosphoadenosine phosphosulfate reductase: PR018_02740.
Step 4: Sulfite <=> Hydrogen sulfide. Hydrogen sulfide + 3 NADP+ + 3 H2O <=> Sulfite + 3 NADPH + 3 H+ (R00858, EC 1.8.1.2). Catalysed by sulfite reductase (NADPH) hemoprotein beta-component: PR018_06255.

Galacturonate degradation, bacteria, galacturonate => pyruvate + glyceraldehyde-3P (module M00631, partly present):
Step 1: D-Galacturonate <=> D-Tagaturonate. Reaction R01983.
Step 2: D-Tagaturonate <=> D-Altronate. D-Altronate + NAD+ <=> D-Tagaturonate + NADH + H+ (R02555, EC 1.1.1.58). Catalysed by tagaturonate reductase: PR018_17575.
Step 3: D-Altronate <=> 2-Dehydro-3-deoxy-D-gluconate. Reaction R01540.
Step 4: 2-Dehydro-3-deoxy-D-gluconate <=> 2-Dehydro-3-deoxy-6-phospho-D-gluconate. ATP + 2-Dehydro-3-deoxy-D-gluconate <=> ADP + 2-Dehydro-3-deoxy-6-phospho-D-gluconate (R01541, EC 2.7.1.45). Catalysed by 2-dehydro-3-deoxygluconokinase: PR018_10265.
Step 5: 2-Dehydro-3-deoxy-6-phospho-D-gluconate <=> Pyruvate + D-Glyceraldehyde 3-phosphate. Reaction R05605 (PR018_12330), as in step 4 of module M00008.

Catechol ortho-cleavage, catechol => 3-oxoadipate (module M00568, partly present):
Step 1: Catechol <=> cis,cis-Muconate. Catechol + Oxygen <=> cis,cis-Muconate (R00817, EC 1.13.11.1). Catalysed by catechol 1,2-dioxygenase: PR018_19010.
Step 2: cis,cis-Muconate <=> (S)-5-Oxo-2,5-dihydrofuran-2-acetate. Reaction R06989.
Step 3: (S)-5-Oxo-2,5-dihydrofuran-2-acetate <=> 2-Oxo-2,3-dihydrofuran-5-acetate. Reaction R06990.
Step 4: 2-Oxo-2,3-dihydrofuran-5-acetate <=> 3-Oxoadipate. 2-Oxo-2,3-dihydrofuran-5-acetate + H2O <=> 3-Oxoadipate (R02991, EC 3.1.1.24). Catalysed by 3-oxoadipate enol-lactonase: pcaD (PR018_06820).

Further reactions:
- Acetyl-CoA <=> Malonyl-CoA. ATP + Acetyl-CoA + HCO3- <=> ADP + Orthophosphate + Malonyl-CoA (R00742, EC 6.4.1.2). Catalysed by acetyl-CoA carboxylase, biotin carboxylase subunit: accC (PR018_05095), PR018_06845; acetyl-CoA carboxylase carboxyl transferase subunit alpha: PR018_14095; acetyl-CoA carboxylase carboxyl transferase subunit beta: accD (PR018_15730); acetyl-CoA carboxylase biotin carboxyl carrier protein: accB (PR018_05100), PR018_06840; acetyl-CoA/propionyl-CoA/long-chain acyl-CoA carboxylase, biotin carboxylase, biotin carboxyl carrier protein: PR018_19720.
- 3-Hydroxypropionyl-CoA <=> Propenoyl-CoA. 3-Hydroxypropionyl-CoA <=> Propenoyl-CoA + H2O (R03045, EC 4.2.1.17). Catalysed by enoyl-CoA hydratase: PR018_17865; 3-hydroxyacyl-CoA dehydrogenase / enoyl-CoA hydratase / 3-hydroxybutyryl-CoA epimerase: PR018_00830.
- Propanoyl-CoA <=> (S)-Methylmalonyl-CoA. ATP + Propanoyl-CoA + HCO3- <=> ADP + Orthophosphate + (S)-Methylmalonyl-CoA (R01859, EC 6.4.1.3). Catalysed by propionyl-CoA carboxylase alpha subunit: PR018_07070; propionyl-CoA carboxylase beta subunit: PR018_07100; acetyl-CoA/propionyl-CoA/long-chain acyl-CoA carboxylase, biotin carboxylase, biotin carboxyl carrier protein: PR018_19720.
- (S)-Methylmalonyl-CoA <=> (R)-Methylmalonyl-CoA. (R)-Methylmalonyl-CoA <=> (S)-Methylmalonyl-CoA (R02765, EC 5.1.99.1). Catalysed by methylmalonyl-CoA/ethylmalonyl-CoA epimerase: mce (PR018_04855).
- (R)-Methylmalonyl-CoA <=> Succinyl-CoA (R00833, EC 5.4.99.2). Catalysed by methylmalonyl-CoA mutase: scpA (PR018_02870), PR018_02875.
- Crotonoyl-CoA <=> (S)-3-Hydroxybutanoyl-CoA. (S)-3-Hydroxybutanoyl-CoA <=> Crotonoyl-CoA + H2O (R03026, EC 4.2.1.17). Catalysed by enoyl-CoA hydratase: PR018_17865; 3-hydroxyacyl-CoA dehydrogenase / enoyl-CoA hydratase / 3-hydroxybutyryl-CoA epimerase: PR018_00830.
- (S)-3-Hydroxybutanoyl-CoA <=> Acetoacetyl-CoA. (S)-3-Hydroxybutanoyl-CoA + NAD+ <=> Acetoacetyl-CoA + NADH + H+ (R01975, EC 1.1.1.35). Catalysed by 3-hydroxyacyl-CoA dehydrogenase / enoyl-CoA hydratase / 3-hydroxybutyryl-CoA epimerase: PR018_00830; 3-hydroxyacyl-CoA dehydrogenase: PR018_11330.
- Acetoacetyl-CoA <=> Acetyl-CoA. 2 Acetyl-CoA <=> CoA + Acetoacetyl-CoA (R00238, EC 2.3.1.9). Catalysed by acetyl-CoA C-acetyltransferase: PR018_00825, PR018_15035.
- Catechol <=> 2-Hydroxymuconate semialdehyde. Catechol + Oxygen <=> 2-Hydroxymuconate semialdehyde (R00816, EC 1.13.11.2). Catalysed by catechol 2,3-dioxygenase: PR018_03185.
- 2-Hydroxymuconate <=> gamma-Oxalocrotonate (R03966, EC 5.3.2.6). Catalysed by 4-oxalocrotonate tautomerase: PR018_13615.
- 4-Methylcatechol <=> 2-Hydroxy-5-methyl-cis,cis-muconic semialdehyde. 4-Methylcatechol + Oxygen <=> 2-Hydroxy-5-methyl-cis,cis-muconic semialdehyde (R05295, EC 1.13.11.2). Catalysed by catechol 2,3-dioxygenase: PR018_03185.
- 2-Hydroxy-5-methyl-cis,cis-muconate <=> 2-Oxo-5-methyl-cis-muconate (R05389, EC 5.3.2.6). Catalysed by 4-oxalocrotonate tautomerase: PR018_13615.
- Acetoacetyl-CoA <=> (R)-3-Hydroxybutanoyl-CoA. (R)-3-Hydroxybutanoyl-CoA + NADP+ <=> Acetoacetyl-CoA + NADPH + H+ (R01977, EC 1.1.1.36). Catalysed by acetoacetyl-CoA reductase: phbB (PR018_15030).
- (2S)-Ethylmalonyl-CoA <=> (2R)-Ethylmalonyl-CoA (R09979, EC 5.1.99.1). Catalysed by methylmalonyl-CoA/ethylmalonyl-CoA epimerase: mce.
- Oxaloacetate + Acetyl-CoA <=> Citrate. Citrate + CoA <=> Acetyl-CoA + H2O + Oxaloacetate (R00351, EC 2.3.3.1). Catalysed by citrate synthase: gltA (PR018_06105), PR018_06560, PR018_06565.
- Isocitrate <=> Oxalosuccinate. Isocitrate + NADP+ <=> Oxalosuccinate + NADPH + H+ (R01899, EC 1.1.1.42). Catalysed by isocitrate dehydrogenase: PR018_07435.
- Oxalosuccinate <=> 2-Oxoglutarate. Oxalosuccinate <=> 2-Oxoglutarate + CO2 (R00268, EC 1.1.1.42). Catalysed by isocitrate dehydrogenase: PR018_07435.
- 2-Oxoglutarate <=> L-Glutamate. L-Glutamate + NADP+ + H2O <=> 2-Oxoglutarate + Ammonia + NADPH + H+ (R00248, EC 1.4.1.13). Catalysed by glutamate synthase (NADPH) large chain: gltB (PR018_12000); glutamate synthase (NADPH) small chain: PR018_11985.
- 5-Oxopentanoate <=> Glutarate. 5-Oxopentanoate + NAD+ + H2O <=> Glutarate + NADH + H+ (R02401, EC 1.2.1.20). Catalysed by succinate-semialdehyde dehydrogenase / glutarate-semialdehyde dehydrogenase: PR018_12695, PR018_23795, PR018_26915.
- Glutarate <=> Glutaryl-CoA. Glutarate + Succinyl-CoA <=> Glutaryl-CoA + Succinate (R13035, EC 2.8.3.-). Catalysed by glutaryl-CoA transferase: PR018_09220.
- Glutaryl-CoA <=> Crotonoyl-CoA. Glutaryl-CoA + Electron-transferring flavoprotein <=> Crotonoyl-CoA + Reduced electron-transferring flavoprotein + CO2 (R02488, EC 1.3.8.6). Catalysed by glutaryl-CoA dehydrogenase: PR018_11315.
- D-Lysine <=> 6-Amino-2-oxohexanoate (R13034). Catalysed by D-lysine oxidase: PR018_01465.
- L-Pipecolate <=> (S)-2,3,4,5-Tetrahydropyridine-2-carboxylate. (S)-2,3,4,5-Tetrahydropyridine-2-carboxylate <=> L-Pipecolate (R08414). Catalysed by L-pipecolate oxidase: PR018_14730.
- L-2-Aminoadipate 6-semialdehyde <=> L-2-Aminoadipate (R13037). Catalysed by L-aminoadipate-semialdehyde dehydrogenase: PR018_14735.
- Glycine <=> L-Serine. 5,10-Methylenetetrahydrofolate + Glycine + H2O <=> Tetrahydrofolate + L-Serine (R00945, EC 2.1.2.1). Catalysed by glycine hydroxymethyltransferase: PR018_04415.
- Hydroxypyruvate <=> D-Glycerate. D-Glycerate + NAD+ <=> Hydroxypyruvate + NADH + H+ (R01388, EC 1.1.1.26, 1.1.1.81). Catalysed by glyoxylate reductase: PR018_13110; glyoxylate/hydroxypyruvate reductase: PR018_23770, PR018_27365.
- D-Glycerate <=> 2-Phospho-D-glycerate. D-Glycerate + ATP <=> 2-Phospho-D-glycerate + ADP (R08572, EC 2.7.1.165). Catalysed by glycerate 2-kinase: PR018_11355.
- 2-Phospho-D-glycerate <=> Phosphoenolpyruvate. 2-Phospho-D-glycerate <=> Phosphoenolpyruvate + H2O (R00658, EC 4.2.1.11). Catalysed by enolase 1/2/3: eno (PR018_06130).
- trans-Cinnamate <=> cis-3-(3-Carboxyethenyl)-3,5-cyclohexadiene-1,2-diol. trans-Cinnamate + Oxygen + NADH + H+ <=> cis-3-(3-Carboxyethenyl)-3,5-cyclohexadiene-1,2-diol + NAD+ (R06783, EC 1.14.12.19). Catalysed by 3-phenylpropionate/trans-cinnamate dioxygenase ferredoxin reductase component: PR018_03730.
- trans-3-Hydroxycinnamate <=> trans-2,3-Dihydroxycinnamate. trans-3-Hydroxycinnamate + Oxygen + NADH + H+ <=> trans-2,3-Dihydroxycinnamate + H2O + NAD+ (R06787, EC 1.14.13.127). Catalysed by 3-(3-hydroxy-phenyl)propionate hydroxylase: PR018_19675.
- 5-Carboxy-2-pentenoyl-CoA <=> (3S)-3-Hydroxyadipyl-CoA. 5-Carboxy-2-pentenoyl-CoA + H2O <=> (3S)-3-Hydroxyadipyl-CoA (R06942, EC 4.2.1.17). Catalysed by enoyl-CoA hydratase: PR018_17865; 3-hydroxyacyl-CoA dehydrogenase / enoyl-CoA hydratase / 3-hydroxybutyryl-CoA epimerase: PR018_00830.
- (3S)-3-Hydroxyadipyl-CoA <=> 3-Oxoadipyl-CoA. (3S)-3-Hydroxyadipyl-CoA + NAD+ <=> 3-Oxoadipyl-CoA + NADH + H+ (R06941, EC 1.1.1.157, 1.1.1.35). Catalysed by 3-hydroxybutyryl-CoA dehydrogenase: PR018_13920; 3-hydroxyacyl-CoA dehydrogenase / enoyl-CoA hydratase / 3-hydroxybutyryl-CoA epimerase: PR018_00830.
- 3-Oxoadipyl-CoA <=> Succinyl-CoA. Succinyl-CoA + Acetyl-CoA <=> CoA + 3-Oxoadipyl-CoA (R00829, EC 2.3.1.174). Catalysed by 3-oxoadipyl-CoA thiolase: pcaF (PR018_27765).
- Acetate <=> Acetyl phosphate. ATP + Acetate <=> ADP + Acetyl phosphate (R00315, EC 2.7.2.1). Catalysed by acetate kinase: PR018_18745.
- Acetate <=> Acetyl-CoA. ATP + Acetate + CoA <=> AMP + Diphosphate + Acetyl-CoA (R00235, EC 6.2.1.1). Catalysed by acetyl-CoA synthetase: acs (PR018_15455).
- Formate + Tetrahydrofolate <=> 10-Formyltetrahydrofolate. Tetrahydrofolate + Formate + ATP <=> ADP + Orthophosphate + 10-Formyltetrahydrofolate (R00943, EC 6.3.4.3). Catalysed by formate--tetrahydrofolate ligase: PR018_10140.
- 10-Formyltetrahydrofolate <=> 5,10-Methenyltetrahydrofolate. 5,10-Methenyltetrahydrofolate + H2O <=> 10-Formyltetrahydrofolate + H+ (R01655, EC 3.5.4.9). Catalysed by methylenetetrahydrofolate dehydrogenase (NADP+) / methenyltetrahydrofolate cyclohydrolase: folD (PR018_01230).
- 5,10-Methenyltetrahydrofolate <=> 5,10-Methylenetetrahydrofolate. 5,10-Methylenetetrahydrofolate + NADP+ <=> 5,10-Methenyltetrahydrofolate + NADPH (R01220, EC 1.5.1.5). Catalysed by methylenetetrahydrofolate dehydrogenase (NADP+) / methenyltetrahydrofolate cyclohydrolase: folD.
- 5,10-Methylenetetrahydrofolate <=> 5-Methyltetrahydrofolate. 5-Methyltetrahydrofolate + NAD+ <=> 5,10-Methylenetetrahydrofolate + NADH + H+ (R07168, EC 1.5.1.54). Catalysed by methylenetetrahydrofolate reductase (NADH): metF (PR018_09190).
- 5-Aminopentanal <=> 5-Aminopentanoate. 5-Aminopentanal + NAD+ + H2O <=> 5-Aminopentanoate + NADH + H+ (R12215, EC 1.2.1.19). Catalysed by aminobutyraldehyde dehydrogenase: PR018_12525.
- (2R)-3-Sulfolactate <=> 3-Sulfopyruvate. (2R)-3-Sulfolactate + NAD+ <=> 3-Sulfopyruvate + NADH + H+ (R07136, EC 1.1.1.37). Catalysed by malate dehydrogenase: mdh.
- 3-Sulfopyruvate <=> Sulfoacetaldehyde. 3-Sulfopyruvate <=> Sulfoacetaldehyde + CO2 (R05774, EC 4.1.1.79). Catalysed by sulfopyruvate decarboxylase subunit alpha: PR018_24575.
- L-Aspartate <=> 4-Phospho-L-aspartate. ATP + L-Aspartate <=> ADP + 4-Phospho-L-aspartate (R00480, EC 2.7.2.4). Catalysed by aspartate kinase: PR018_13690.
- 4-Phospho-L-aspartate <=> L-Aspartate 4-semialdehyde. L-Aspartate 4-semialdehyde + Orthophosphate + NADP+ <=> 4-Phospho-L-aspartate + NADPH + H+ (R02291, EC 1.2.1.11). Catalysed by aspartate-semialdehyde dehydrogenase: PR018_15465.
- 3-Oxopropanoate <=> Acetyl-CoA. 3-Oxopropanoate + CoA + NAD+ <=> Acetyl-CoA + CO2 + NADH + H+ (R00705, EC 1.2.1.18, 1.2.1.27). Catalysed by malonate-semialdehyde dehydrogenase (acetylating) / methylmalonate-semialdehyde dehydrogenase: PR018_01420.
- 3-Oxopropanoate <=> Acetyl-CoA. 3-Oxopropanoate + CoA + NADP+ <=> Acetyl-CoA + CO2 + NADPH + H+ (R00706, EC 1.2.1.18). Catalysed by malonate-semialdehyde dehydrogenase (acetylating) / methylmalonate-semialdehyde dehydrogenase: PR018_01420.
- Glycerone <=> Glycerone phosphate. ATP + Glycerone <=> ADP + Glycerone phosphate (R01011, EC 2.7.1.29). Catalysed by triose/dihydroxyacetone kinase / FAD-AMP lyase (cyclizing): PR018_25710.
- Oxaloacetate <=> Phosphoenolpyruvate. ATP + Oxaloacetate <=> ADP + Phosphoenolpyruvate + CO2 (R00341, EC 4.1.1.49). Catalysed by phosphoenolpyruvate carboxykinase (ATP): PR018_15800.
- 3-(Methylthio)propanoyl-CoA <=> 3-(Methylthio)acryloyl-CoA. 3-(Methylthio)propanoyl-CoA + Acceptor <=> 3-(Methylthio)acryloyl-CoA + Reduced acceptor (R11130, EC 1.3.99.41). Catalysed by 3-(methylsulfanyl)propanoyl-CoA dehydrogenase: PR018_00810, PR018_02105.
- (Z)-But-2-ene-1,2,3-tricarboxylate <=> (2S,3R)-3-Hydroxybutane-1,2,3-tricarboxylate. (2S,3R)-3-Hydroxybutane-1,2,3-tricarboxylate <=> (Z)-But-2-ene-1,2,3-tricarboxylate + H2O (R04425, EC 4.2.1.99). Catalysed by aconitate hydratase A / 2-methylisocitrate dehydratase: acnA.
- Acetaldehyde <=> Acetate. Acetaldehyde + NAD+ + H2O <=> Acetate + NADH + H+ (R00710, EC 1.2.1.3). Catalysed by aldehyde dehydrogenase (NAD+): PR018_23785, PR018_24540.
- Acetaldehyde <=> Acetate. Acetaldehyde + NADP+ + H2O <=> Acetate + NADPH + H+ (R00711, EC 1.2.1.-). Catalysed by aldehyde dehydrogenase: PR018_09895.
- Glycolaldehyde <=> Glycolate. Glycolaldehyde + NAD+ + H2O <=> Glycolate + NADH + H+ (R01333, EC 1.2.1.21). Catalysed by lactaldehyde dehydrogenase / glycolaldehyde dehydrogenase: PR018_16715.
- Glycolate <=> Glyoxylate. Glycolate + NADP+ <=> Glyoxylate + NADPH + H+ (R00465, EC 1.1.1.79). Catalysed by glyoxylate/hydroxypyruvate reductase: PR018_23770, PR018_27365.
- Glycolate <=> Glyoxylate. Glycolate + Oxygen <=> Glyoxylate + Hydrogen peroxide (R00475, EC 1.1.3.15). Catalysed by glycolate dehydrogenase FAD-linked subunit: PR018_18135; glycolate dehydrogenase FAD-binding subunit: PR018_18130; glycolate dehydrogenase iron-sulfur subunit: glcF (PR018_18125).
- Glycolate <=> Glyoxylate. Glycolate + Acceptor <=> Glyoxylate + Reduced acceptor (R00476, EC 1.1.99.14). Catalysed by glycolate dehydrogenase FAD-linked subunit: PR018_18135; glycolate dehydrogenase FAD-binding subunit: PR018_18130; glycolate dehydrogenase iron-sulfur subunit: glcF.
- Glycolate <=> Glyoxylate. Glycolate + NAD+ <=> Glyoxylate + NADH + H+ (R00717, EC 1.1.1.26). Catalysed by glyoxylate reductase: PR018_13110.
- Succinate <=> Succinyl-CoA. Succinyl-CoA + Acetate <=> Acetyl-CoA + Succinate (R10343, EC 2.8.3.18). Catalysed by succinyl-CoA:acetate CoA-transferase: PR018_26920.
- (S)-Malate <=> Glyoxylate. (S)-Malate + CoA <=> Acetyl-CoA + H2O + Glyoxylate (R00472, EC 2.3.3.9). Catalysed by malate synthase: PR018_18145.
- Pyruvate <=> Phosphoenolpyruvate. ATP + Pyruvate <=> ADP + Phosphoenolpyruvate (R00200, EC 2.7.1.40). Catalysed by pyruvate kinase: pyk (PR018_11905).
- Phosphonoacetaldehyde <=> Acetaldehyde. Phosphonoacetaldehyde + H2O <=> Acetaldehyde + Orthophosphate (R00747, EC 3.11.1.1). Catalysed by phosphonoacetaldehyde hydrolase: PR018_21225.
- Pyruvate <=> Acetyl-CoA. Pyruvate + CoA + NAD+ <=> Acetyl-CoA + CO2 + NADH + H+ (R00209, EC 1.2.1.104). Catalysed by pyruvate dehydrogenase E1 component subunit alpha: pdhA (PR018_06140); pyruvate dehydrogenase E1 component subunit beta: PR018_06145; dihydrolipoyl dehydrogenase: lpdA (PR018_06160), lpdA (PR018_14325); pyruvate dehydrogenase E2 component (dihydrolipoyllysine-residue acetyltransferase): PR018_06150, PR018_27170.
- Pyruvate + Succinate semialdehyde <=> 2,4-Dihydroxyhept-2-enedioate. Succinate semialdehyde + Pyruvate <=> 2,4-Dihydroxyhept-2-enedioate (R01647, EC 4.1.2.52). Catalysed by 4-hydroxy-2-oxoheptanedioate aldolase: PR018_03735, PR018_11175.
- Succinate semialdehyde <=> Succinate. Succinate semialdehyde + NAD+ + H2O <=> Succinate + NADH + H+ (R00713, EC 1.2.1.16). Catalysed by succinate-semialdehyde dehydrogenase / glutarate-semialdehyde dehydrogenase: PR018_12695, PR018_23795, PR018_26915.
- Succinate semialdehyde <=> Succinate. Succinate semialdehyde + NADP+ + H2O <=> Succinate + NADPH + H+ (R00714, EC 1.2.1.16, 1.2.1.79). Catalysed by succinate-semialdehyde dehydrogenase / glutarate-semialdehyde dehydrogenase: PR018_12695, PR018_23795, PR018_26915.
- (S)-3-Hydroxybutanoyl-CoA <=> Acetoacetyl-CoA. (S)-3-Hydroxybutanoyl-CoA + NADP+ <=> Acetoacetyl-CoA + NADPH + H+ (R01976, EC 1.1.1.157). Catalysed by 3-hydroxybutyryl-CoA dehydrogenase: PR018_13920.
- 4-Methylcatechol <=> 3-Methyl-cis,cis-hexadienedioate. 4-Methylcatechol + Oxygen <=> 3-Methyl-cis,cis-hexadienedioate (R05299, EC 1.13.11.1). Catalysed by catechol 1,2-dioxygenase: PR018_19010.
- L-Glutamate <=> L-Glutamine. 2 L-Glutamate + NADP+ <=> L-Glutamine + 2-Oxoglutarate + NADPH + H+ (R00114, EC 1.4.1.13). Catalysed by glutamate synthase (NADPH) large chain: gltB; glutamate synthase (NADPH) small chain: PR018_11985.
- L-Glutamate <=> 2-Oxoglutarate. L-Glutamate + NAD+ + H2O <=> 2-Oxoglutarate + Ammonia + NADH + H+ (R00243, EC 1.4.1.2). Catalysed by glutamate dehydrogenase: PR018_15495.
- 2-Oxoglutarate <=> Succinyl-CoA. 2-Oxoglutarate + CoA + NAD+ <=> Succinyl-CoA + CO2 + NADH + H+ (R08549, EC 1.2.1.105). Catalysed by 2-oxoglutarate dehydrogenase E1 component: PR018_14350; dihydrolipoyl dehydrogenase: lpdA; 2-oxoglutarate dehydrogenase E2 component (dihydrolipoamide succinyltransferase): odhB (PR018_14345).
- 4-Aminobutanoate <=> Succinate semialdehyde. 4-Aminobutanoate + Pyruvate <=> Succinate semialdehyde + L-Alanine (R10178, EC 2.6.1.96). Catalysed by 4-aminobutyrate---pyruvate transaminase: PR018_27370.
- L-Glutamate <=> L-Glutamyl-tRNA(Glu). tRNA(Glu) + L-Glutamate + ATP <=> L-Glutamyl-tRNA(Glu) + Diphosphate + AMP (R05578, EC 6.1.1.17). Catalysed by glutamyl-tRNA synthetase: gltX (PR018_12510).
- 5-Aminolevulinate <=> Porphobilinogen. 2 5-Aminolevulinate <=> Porphobilinogen + 2 H2O (R00036, EC 4.2.1.24). Catalysed by porphobilinogen synthase: hemB (PR018_04345).
- Porphobilinogen <=> Hydroxymethylbilane. 4 Porphobilinogen + H2O <=> Hydroxymethylbilane + 4 Ammonia (R00084, EC 2.5.1.61). Catalysed by hydroxymethylbilane synthase: hemC (PR018_14435).
- Hydroxymethylbilane <=> Uroporphyrinogen III. Hydroxymethylbilane <=> Uroporphyrinogen III + H2O (R03165, EC 4.2.1.75). Catalysed by uroporphyrinogen-III synthase: PR018_14440.
- Uroporphyrinogen III <=> Precorrin 2. 2 S-Adenosyl-L-methionine + Uroporphyrinogen III <=> 2 S-Adenosyl-L-homocysteine + Precorrin 2 (R03194, EC 2.1.1.107). Catalysed by uroporphyrin-III C-methyltransferase / precorrin-2 dehydrogenase / sirohydrochlorin ferrochelatase: cysG (PR018_06245); uroporphyrin-III C-methyltransferase: cobA (PR018_08385).
- Precorrin 2 <=> Sirohydrochlorin. Precorrin 2 + NAD+ <=> Sirohydrochlorin + NADH + H+ (R03947, EC 1.3.1.76). Catalysed by uroporphyrin-III C-methyltransferase / precorrin-2 dehydrogenase / sirohydrochlorin ferrochelatase: cysG.
- 3-Phospho-D-glycerate <=> 3-Phosphonooxypyruvate. 3-Phospho-D-glycerate + NAD+ <=> 3-Phosphonooxypyruvate + NADH + H+ (R01513, EC 1.1.1.95). Catalysed by D-3-phosphoglycerate dehydrogenase / 2-oxoglutarate reductase: PR018_18390, serA (PR018_23670).
- Glycerone phosphate <=> Methylglyoxal. Glycerone phosphate <=> Methylglyoxal + Orthophosphate (R01016, EC 4.2.3.3). Catalysed by methylglyoxal synthase: PR018_16500.
- D-Fructose 6-phosphate <=> D-Erythrose 4-phosphate. D-Fructose 6-phosphate + Orthophosphate <=> Acetyl phosphate + D-Erythrose 4-phosphate + H2O (R00761, EC 4.1.2.22). Catalysed by xylulose-5-phosphate/fructose-6-phosphate phosphoketolase: PR018_18750.
